# Cardiolipin Biosynthesis CL(a-15:0/16:0/19:0/i-19:0) (SMP0685392)

Organism: Rattus norvegicus
Category: Metabolite Pathway / Metabolic
Propagated by homology from SMP0234961

## Description
Cardiolipin (CL) is an important component of the inner mitochondrial membrane where it constitutes about 20% of the total lipid composition. It is essential for the optimal function of numerous enzymes that are involved in mitochondrial energy metabolism (Wikipedia). Cardiolipin biosynthesis occurs mainly in the mitochondria, but there also exists an alternative synthesis route for CDP-diacylglycerol that takes place in the endoplasmic reticulum. This second route may supplement this pathway. All membrane-localized enzymes are coloured dark green in the image. First, dihydroxyacetone phosphate (or glycerone phosphate) from glycolysis is used by the cytosolic enzyme glycerol-3-phosphate dehydrogenase [NAD(+)] to synthesize sn-glycerol 3-phosphate. Second, the mitochondrial outer membrane enzyme glycerol-3-phosphate acyltransferase esterifies an acyl-group to the sn-1 position of sn-glycerol 3-phosphate to form 1-acyl-sn-glycerol 3-phosphate (lysophosphatidic acid or LPA). Third, the enzyme 1-acyl-sn-glycerol-3-phosphate acyltransferase converts LPA into phosphatidic acid (PA or 1,2-diacyl-sn-glycerol 3-phosphate) by esterifying an acyl-group to the sn-2 position of the glycerol backbone. PA is then transferred to the inner mitochondrial membrane to continue cardiolipin synthesis. Fourth, magnesium-dependent phosphatidate cytidylyltransferase catalyzes the conversion of PA into CDP-diacylglycerol. Fifth, CDP-diacylglycerol--glycerol-3-phosphate 3-phosphatidyltransferase synthesizes phosphatidylglycerophosphate (PGP). Sixth, phosphatidylglycerophosphatase and protein-tyrosine phosphatase dephosphorylates PGP to form phosphatidylglycerol (PG). Last, cardiolipin synthase catalyzes the synthesis of cardiolipin by transferring a phosphatidyl group from a second CDP-diacylglycerol to PG. It requires a divalent metal cation cofactor.

## References
PMID 15057822, PMID 22673903, PMID 15489334, PMID 15632090